Nucleotide Metabolism in an organism or community that the file does not name
Subsystem of SRR9222448.asm1 (Gibbons-Lab/2021_microbiome_course_data), a genome-scale metabolic model of an organism or community that the file does not name. It holds 40 reactions and 16 genes.
The model file names no subsystems; reactions are grouped by the subsystem or pathway that their identifiers have in BiGG, VMH, KEGG or MetaCyc, so a group may be only a fragment of its pathway.

- AMP + Inorganic triphosphate <-> ADP + Diphosphate in the cytosol. Adenylate kinase (Inorganic triphosphate) (EC 2.7.4.3), encoded by k141_181_34.
- AMP + Inorganic triphosphate <-> ADP + Diphosphate in the cytosol. Adenylate kinase (Inorganic triphosphate), encoded by k141_181_34.
- ADPribose + H2O -> AMP + Alpha-D-Ribose 5-phosphate + 2 H+ in the cytosol. ADPribose diphosphatase, encoded by k141_94_91.
- 5-amino-1-(5-phospho-D-ribosyl)imidazole + ATP + Bicarbonate -> 5-amino-1-(5-phospho-D-ribosyl)imidazole-4-carboxylate + ADP + H+ + Phosphate in the cytosol. NCAIR synthetase and NCAIR mutase, encoded by k141_119_122 and k141_119_123.
- L-Aspartate + Carbamoyl phosphate -> N-Carbamoyl-L-aspartate + H+ + Phosphate in the cytosol. Aspartate carbamoyltransferase, encoded by k141_229_32.
- Cytidine + DTTP <-> CMP + DTDP + H+ in the cytosol. DTTP cytidine 5'-phosphotransferase, encoded by k141_15_15.
- DTTP + NAD+ <-> DTDP + NADP+ + H+ in the cytosol. NAD kinase dTTP, encoded by k141_119_83.
- CMP + H2O + H+ -> Ammonium + UMP in the cytosol. CMP deaminase (EC 3.5.4.12), encoded by k141_94_64.
- ATP + Ammonium + UTP -> ADP + CTP + 2 H+ + Phosphate in the cytosol. CTP synthase  NH3 (EC 6.3.4.2), encoded by k141_141_25.
- ATP + Cytidine -> ADP + CMP + H+ in the cytosol. Cytidine kinase (ATP), encoded by k141_15_15.
- Cytidine + GTP -> CMP + GDP + H+ in the cytosol. Cytidine kinase (GTP), encoded by k141_15_15.
- Cytidine + DGTP <-> CMP + DGDP + H+ in the cytosol. Cytidylate kinase (dCMP,dGTP), encoded by k141_15_15.
- Cytidine + DATP -> CMP + DADP + H+ in the cytosol. DATP cytidine 5'-phosphotransferase, encoded by k141_15_15.
- ATP + Deoxyadenosine -> ADP + DAMP + H+ in the cytosol. Deoxyadenosine kinase, encoded by k141_119_121.
- DATP + Uridine -> DADP + UMP + H+ in the cytosol. DATP uridine 5'-phosphotransferase, encoded by k141_15_15.
- Cytidine + DCTP -> CMP + DCDP + H+ in the cytosol. DCTP cytidine 5'-phosphotransferase, encoded by k141_15_15.
- ATP + Deoxyguanosine -> ADP + DGMP + H+ in the cytosol. ATP deoxyguanosine 5'-phosphotransferase, encoded by k141_119_121.
- DGTP + Uridine -> DGDP + UMP + H+ in the cytosol. DGTP uridine 5'-phosphotransferase, encoded by k141_15_15.
- (S)-Dihydroorotate + NAD+ -> H+ + NADH + Orotate in the cytosol. Dihydoorotic acid dehydrogenase NAD, encoded by k141_229_36.
- ATP + Deoxyribose -> 2-Deoxy-D-ribose 5-phosphate + ADP + H+ in the cytosol. Deoxyribokinase, encoded by k141_95_7.
- DTTP + Uridine -> DTDP + UMP + H+ in the cytosol. DTTP uridine 5'-phosphotransferase, encoded by k141_15_15.
- Cytidine + DUTP -> CMP + DUDP + H+ in the cytosol. DUTP cytidine 5'-phosphotransferase, encoded by k141_15_15.
- Deoxyuridine + Phosphate <-> 2-Deoxy-D-ribose 1-phosphate + Uracil in the cytosol. Deoxyuridine phosphorylase, no gene assigned.
- DUTP + Uridine -> DUDP + UMP + H+ in the cytosol. DUTP uridine 5'-phosphotransferase, encoded by k141_15_15.
- ATP + L-Glutamate + TRNA (Glu) -> AMP + L-Glutamyl-tRNA(Glu) + Diphosphate in the cytosol. Glutamyl-tRNA synthetase, encoded by k141_124_20.
- 5-Methylcytosine + H2O + H+ -> Ammonium + Thymine in the cytosol. 5-Methylcytosine aminohydrolase (EC 3.5.4.1), encoded by k141_179_46.
- DITP(4-) + H2O -> DIMP C10H12N4O7P + Diphosphate + H+ in the cytosol. Nucleoside triphosphate pyrophosphorylase (ditp), encoded by k141_234_4.
- H2O + XTP -> Diphosphate + Xanthosine 5'-phosphate + H+ in the cytosol. Nucleoside triphosphate pyrophosphorylase (xtp), encoded by k141_234_4.
- DGTP + H2O -> DGMP + Diphosphate + H+ in the cytosol. Nucleoside triphosphate pyrophosphorylase (dgtp), encoded by k141_234_4.
- GTP + H2O -> GMP + Diphosphate + H+ in the cytosol. Nucleoside triphosphate pyrophosphorylase (gtp), encoded by k141_234_4.
- H2O + UTP -> Diphosphate + UMP + H+ in the cytosol. Nucleoside triphosphate pyrophosphorylase (utp), encoded by k141_234_4.
- H2O + ITP -> IMP + Diphosphate + H+ in the cytosol. Nucleoside triphosphate pyrophosphorylase (itp), encoded by k141_234_4.
- Inosine + Phosphate <-> Hypoxanthine + Alpha-D-Ribose 1-phosphate in the cytosol. Purine-nucleoside phosphorylase (Inosine), no gene assigned.
- Cytidine + UTP -> CMP + UDP + H+ in the cytosol. UTP cytidine 5'-phosphotransferase, encoded by k141_15_15.
- DCTP + Uridine -> DCDP + UMP + H+ in the cytosol. DCTP uridine 5'-phosphotransferase, encoded by k141_15_15.
- Uridine + UTP -> UDP + UMP + H+ in the cytosol. UTP uridine 5'-phosphotransferase, encoded by k141_15_15.
- ATP + Uridine -> ADP + UMP + H+ in the cytosol. Uridine kinase (ATP:Uridine), encoded by k141_15_15.
- GTP + Uridine -> GDP + UMP + H+ in the cytosol. Uridine kinase (GTP:Uridine), encoded by k141_15_15.
- ITP + Uridine -> IDP + UMP + H+ in the cytosol. Uridine kinase (ITP:Uridine), encoded by k141_15_15.
- Cytidine + ITP -> CMP + IDP + H+ in the cytosol. ITP cytidine 5'-phosphotransferase, encoded by k141_15_5.